One subsystem of 1095685.4 (emmamglass/PATHGENN), a genome-scale metabolic model of Neisseria meningitidis M7124: 3 reactions and 2 genes.
The model file names no subsystems; reactions are grouped by the subsystem or pathway that their identifiers have in BiGG, VMH, KEGG or MetaCyc, so a group may be only a fragment of its pathway.
The model names genes by KEGG entries, such as nmd:NMBG2136_1006. These are probably homologs, not this organism's own genes.

reaction | equation | compartment | EC | gene rule | PMID
(5-Glutamyl)-peptide:amino-acid 5-glutamyltransferase | L-3-Cyanoalanine + L-Glutamate <-> gamma-Glutamyl-beta-cyanoalanine + H2O | cytosol | 2.3.2.2 | nmd:NMBG2136_1006 | -
alpha-Aminopropiononitrile aminohydrolase | alpha-Aminopropiononitrile + 2 H2O + H+ <-> NH3 + D-Alanine | cytosol | 3.5.5.1 | pse:NH8B_1273 | -
gamma-Amino-gamma-cyanobutanoate aminohydrolase | 4-Amino-4-cyanobutanoic acid + 2 H2O <-> NH3 + D-Glutamate | cytosol | 3.5.5.1 | pse:NH8B_1273 | -

Subsystem: Cyanoamino acid metabolism